One subsystem of iHsaEC21 (MSBIDynamics/HMPV-Host-VBOF), a genome-scale metabolic model of an organism or community that the file does not name: 61 reactions.
The model file names no subsystems; reactions are grouped by the subsystem or pathway that their identifiers have in BiGG, VMH, KEGG or MetaCyc, so a group may be only a fragment of its pathway.

Boundary reactions, CCO-EXTRACELLULAR, both ways: 4-aminobutanoate; 4-Hydroxyphenylacetate; Acetone; D-Alanine; L-Arabinose; L-Arginine; L-asparagine; L-Aspartate; (R)-3-Hydroxybutanoate; CMP; Dopamine; 2'-deoxyuridine; estradiol glucuronide; estrone glucuronide; Ethanol; D-Fructose; L-Fucose; D-Galactose; D-Glucosamine; glycine; glycogen, structure 2 (glycogenin-1,6-{7[1,4-Glc], 4[1,4-Glc]}); glycogen, structure 4 (glycogenin-1,6-{2[1,4-Glc], [1,4-Glc]}); Oxidized glutathione; Reduced glutathione; GTP; Hydrogen peroxide; hyaluronan; hyaluronan biosynthesis, precursor 1; Bicarbonate; Histamine; L-Isoleucine; D-Lactate; L-leucine; linoleic acid (all cis C18:2) n-6; alpha-Linolenic acid, C18:3, n-3; gamma-linolenic acid; Methanol; L-Methionine; Nicotinamide adenine dinucleotide phosphate; Nicotinamide; Ammonium; Nitric oxide; octadecanoate (n-C18:0); octadecenoate (n-C18:1); Ornithine; Oxalate; L-phenylalanine; Phosphate; (R)-Pantothenate; L-proline; Pyruvate; D-Ribose; Sulfate; starch, structure 1 (1,6-{7[1,4-Glc], 4[1,4-Glc]}); starch, structure 2 (1,6-{2[1,4-Glc], [1,4-Glc]}); taurine; Thymine; Thymidine; tetradecanoate (n-C14:0); L-tyrosine; L-Valine.

Subsystem: Exchange/demand reaction